sulfate activation for sulfonation in an organism or community that the file does not name
Subsystem of B_thetaiotaomicron_VPI5482 (cumbof/muODE), a genome-scale metabolic model of an organism or community that the file does not name. It holds 4 reactions and 3 genes.

1. ATP:sulfate adenylyltransferase, EC 2.7.7.4
   ATP + Sulfate <-> PPi + APS  (cytosol)
   Genes: NC_004663_1_422 and NC_004663_1_423

2. ATP:adenylylsulfate 3'-phosphotransferase, EC 2.7.1.25
   ATP + APS -> H+ + ADP + 3-phosphoadenylylsulfate  (cytosol)
   Genes: NC_004663_1_421

3. ATP:selenate adenylyltransferase, EC 2.7.7.4
   ATP + Selenate -> H+ + PPi + Adenylylselenate  (cytosol)
   Genes: NC_004663_1_422 and NC_004663_1_423

4. ATP:adenylylsulfate 3'-phosphotransferase, EC 2.7.1.25
   ATP + Adenylylselenate -> H+ + ADP + 3'-Phosphoadenylylselenate  (cytosol)
   Genes: NC_004663_1_421

Genes: NC_004663_1_421, NC_004663_1_422, NC_004663_1_423